One subsystem of blankName (saracardoso/Metabolic_Models), a genome-scale metabolic model of Homo sapiens: 62 reactions and 71 genes.

reaction | equation | compartment | EC | gene rule | PMID
MAR02029 | 2 H+ + O2 + testosterone -> 19-hydroxytestosterone + H2O | cytosol | 1.14.14.1 | CYP3A43 or CYP2D6 or CYP3A5 or CYP2C18 or CYP2E1 or CYP2J2 or CYP19A1 or CYP1B1 or CYP2C9 or CYP2C8 or CYP1A1 or CYP1A2 or CYP4B1 or CYP2U1 or CYP3A4 or CYP3A7 or CYP2C19 or CYP2S1 or CYP4F11 or CYP4Z1 or CYP4F12 or CYP4X1 or CYP4F8 or CYP2B6 or CYP2F1 or CYP2A13 or CYP2A7 or CYP2A6 or CYP3A7-CYP3A51P | - Closed in the default model.
MAR02030 | 19-hydroxytestosterone + 2 H+ + O2 -> 19-oxo-testosterone + 2 H2O | cytosol | 1.14.14.1 | CYP3A43 or CYP2D6 or CYP3A5 or CYP2C18 or CYP2E1 or CYP2J2 or CYP19A1 or CYP1B1 or CYP2C9 or CYP2C8 or CYP1A1 or CYP1A2 or CYP4B1 or CYP2U1 or CYP3A4 or CYP3A7 or CYP2C19 or CYP2S1 or CYP4F11 or CYP4Z1 or CYP4F12 or CYP4X1 or CYP4F8 or CYP2B6 or CYP2F1 or CYP2A13 or CYP2A7 or CYP2A6 or CYP3A7-CYP3A51P | - Closed in the default model.
MAR02031 | 19-oxo-testosterone + NADPH + O2 -> estradiol-17beta + formate + H2O + NADP+ | cytosol | 1.14.14.1 | CYP3A43 or CYP2D6 or CYP3A5 or CYP2C18 or CYP2E1 or CYP2J2 or CYP19A1 or CYP1B1 or CYP2C9 or CYP2C8 or CYP1A1 or CYP1A2 or CYP4B1 or CYP2U1 or CYP3A4 or CYP3A7 or CYP2C19 or CYP2S1 or CYP4F11 or CYP4Z1 or CYP4F12 or CYP4X1 or CYP4F8 or CYP2B6 or CYP2F1 or CYP2A13 or CYP2A7 or CYP2A6 or CYP3A7-CYP3A51P | - Closed in the default model.
MAR02042 | estradiol-17beta + H+ + NADPH + O2 -> 2-hydroxyestradiol-17beta + H2O + NADP+ | cytosol | 1.14.14.1 | CYP3A43 or CYP2D6 or CYP3A5 or CYP2C18 or CYP2E1 or CYP2J2 or CYP19A1 or CYP1B1 or CYP2C9 or CYP2C8 or CYP1A1 or CYP1A2 or CYP4B1 or CYP2U1 or CYP3A4 or CYP3A7 or CYP2C19 or CYP2S1 or CYP4F11 or CYP4Z1 or CYP4F12 or CYP4X1 or CYP4F8 or CYP2B6 or CYP2F1 or CYP2A13 or CYP2A7 or CYP2A6 | 9380738
MAR02044 | 2-hydroxy-3-methoxy-17beta-estradiol + H+ + SAH <-> 2-hydroxyestradiol-17beta + SAM | cytosol | 2.1.1.6 | COMT or LRRC51 or TOMT | 9380738, 11559542, 9380738, 11559542, 11559542, 9380738, 9380738, 11559542
MAR02045 | 2-hydroxyestradiol-17beta + SAM <-> 2-methoxyestradiol-17beta + H+ + SAH | cytosol | 2.1.1.6 | COMT or LRRC51 or TOMT | 11559542
MAR02099 | 17beta-estradiol-2,3-semiquinone + 2 H2O <-> 2-hydroxyestradiol-17beta + H+ + H2O2 | cytosol | 1.11.1.7, 1.11.1.8, 1.11.2.2 | MPO or TPO or PRDX6 or EPX or LPO | -
MAR02046 | estradiol-17beta + H+ + NADPH + O2 -> 4-hydroxy-17beta-estradiol + H2O + NADP+ | cytosol | 1.14.13.67 | CYP3A4 | 1449532, 9380738, 9380738, 1449532, 1449532, 9380738, 9380738, 1449532 Closed in the default model.
MAR02048 | 4-hydroxy-17beta-estradiol + SAM <-> 4-methoxy-17beta-estradiol + H+ + SAH | cytosol | 2.1.1.6 | COMT or LRRC51 or TOMT | 9380738, 11559542, 11559542, 11559542, 11559542, 9380738, 9380738, 9380738
MAR02088 | 17beta-estradiol-3,4-semiquinone + 2 H2O <-> 4-hydroxy-17beta-estradiol + H2O2 | cytosol | 1.11.1.7, 1.11.1.8, 1.11.2.2 | MPO or TPO or PRDX6 or EPX or LPO | -
MAR02032 | 4-androstene-3,17-dione + 2 H+ + O2 -> 19-hydroxyandrostenedione + H2O | cytosol | 1.14.14.1 | CYP3A43 or CYP2D6 or CYP3A5 or CYP2C18 or CYP2E1 or CYP2J2 or CYP19A1 or CYP1B1 or CYP2C9 or CYP2C8 or CYP1A1 or CYP1A2 or CYP4B1 or CYP2U1 or CYP3A4 or CYP3A7 or CYP2C19 or CYP2S1 or CYP4F11 or CYP4Z1 or CYP4F12 or CYP4X1 or CYP4F8 or CYP2B6 or CYP2F1 or CYP2A13 or CYP2A7 or CYP2A6 or CYP3A7-CYP3A51P | - Closed in the default model.
MAR02033 | 19-hydroxyandrostenedione + 2 H+ + O2 -> 19-oxoandrostenedione + 2 H2O | cytosol | 1.14.14.1 | CYP3A43 or CYP2D6 or CYP3A5 or CYP2C18 or CYP2E1 or CYP2J2 or CYP19A1 or CYP1B1 or CYP2C9 or CYP2C8 or CYP1A1 or CYP1A2 or CYP4B1 or CYP2U1 or CYP3A4 or CYP3A7 or CYP2C19 or CYP2S1 or CYP4F11 or CYP4Z1 or CYP4F12 or CYP4X1 or CYP4F8 or CYP2B6 or CYP2F1 or CYP2A13 or CYP2A7 or CYP2A6 or CYP3A7-CYP3A51P | - Closed in the default model.
MAR02034 | 19-oxoandrostenedione + NADPH + O2 -> estrone + formate + H2O + NADP+ | cytosol | 1.14.14.1 | CYP3A43 or CYP2D6 or CYP3A5 or CYP2C18 or CYP2E1 or CYP2J2 or CYP19A1 or CYP1B1 or CYP2C9 or CYP2C8 or CYP1A1 or CYP1A2 or CYP4B1 or CYP2U1 or CYP3A4 or CYP3A7 or CYP2C19 or CYP2S1 or CYP4F11 or CYP4Z1 or CYP4F12 or CYP4X1 or CYP4F8 or CYP2B6 or CYP2F1 or CYP2A13 or CYP2A7 or CYP2A6 or CYP3A7-CYP3A51P | - Closed in the default model.
MAR02036 | estrone + H+ + NADPH -> estradiol-17beta + NADP+ | cytosol | 1.1.1.62 | HSD17B6 or HSD17B2 or HSD17B1 or HSD17B7 or HSD17B12 or HSD17B11 or HSD17B8 | 19027824 Closed in the default model.
MAR02037 | estrone + PAPS -> estrone 3-sulfate + H+ + PAP | cytosol | 2.8.2.4 | SULT1E1 or SULT1A1 or SULT1A3 | -
MAR02038 | estrone 3-sulfate + H2O -> estrone + H+ + sulfate | cytosol | 3.1.6.1, 3.1.6.2 | ARSD or STS or ARSL | -
MAR02049 | estrone + H+ + NADPH + O2 -> 4-hydroxyestrone + H2O + NADP+ | cytosol | 1.14.13.67 | CYP3A4 | 9380738, 1449532, 9380738, 9380738, 9380738, 1449532, 1449532, 1449532
MAR02052 | 4-hydroxyestrone + SAM <-> 4-methoxyestrone + H+ + SAH | cytosol | 2.1.1.6 | COMT or LRRC51 or TOMT | 9380738, 11559542, 11559542, 11559542, 9380738, 11559542, 9380738, 9380738
MAR02076 | 4-hydroxyestrone + H+ + H2O2 <-> estrone-3,4-semiquinone + 2 H2O | cytosol | 1.11.1.7, 1.11.1.8, 1.11.2.2 | MPO or TPO or PRDX6 or EPX or LPO | -
MAR02079 | estrone-3,4-semiquinone + O2 -> estrone-3,4-quinone + H+ + O2- | cytosol | - | - | 9380738, 9380738, 9380738
MAR02083 | 4-hydroxyestrone-2-S-glutathione <-> estrone-3,4-quinone + GSH | cytosol | 2.5.1.18 | MGST1 or GSTO2 or GSTP1 or MGST2 or GSTT2 or GSTZ1 or GSTT2B or GSTM1 or GSTM5 or GSTM3 or MGST3 or GSTO1 or HPGDS or GSTM4 or GSTA4 or GSTA3 or GSTA5 or GSTK1 or GSTM2 or GSTA1 or GSTA2 | 9380738, 12119004, 12119004, 12119004, 9380738, 12119004, 9380738, 9380738
MAR02068 | 2-hydroxyestrone-1-S-glutathione <-> estrone-2,3-quinone + GSH | cytosol | 2.5.1.18 | MGST1 or GSTO2 or GSTP1 or MGST2 or GSTT2 or GSTZ1 or GSTT2B or GSTM1 or GSTM5 or GSTM3 or MGST3 or GSTO1 or HPGDS or GSTM4 or GSTA4 or GSTA3 or GSTA5 or GSTK1 or GSTM2 or GSTA1 or GSTA2 | 9380738, 12119004, 12119004, 12119004, 12119004, 9380738, 9380738, 9380738
MAR02072 | 2-hydroxyestrone-4-S-glutathione <-> estrone-2,3-quinone + GSH | cytosol | 2.5.1.18 | MGST1 or GSTO2 or GSTP1 or MGST2 or GSTT2 or GSTZ1 or GSTT2B or GSTM1 or GSTM5 or GSTM3 or MGST3 or GSTO1 or HPGDS or GSTM4 or GSTA4 or GSTA3 or GSTA5 or GSTK1 or GSTM2 or GSTA1 or GSTA2 | 9380738
MAR02095 | 17beta-estradiol-3,4-quinone + GSH <-> 4-hydroxy-17beta-estradiol-2-S-glutathione | cytosol | 2.5.1.18 | MGST1 or GSTO2 or GSTP1 or MGST2 or GSTT2 or GSTZ1 or GSTT2B or GSTM1 or GSTM5 or GSTM3 or MGST3 or GSTO1 or HPGDS or GSTM4 or GSTA4 or GSTA3 or GSTA5 or GSTK1 or GSTM2 or GSTA1 or GSTA2 | 12119004, 9380738, 9380738, 12119004, 9380738, 12119004, 9380738, 12119004
MAR02106 | 17beta-estradiol-2,3-quinone + GSH <-> 2-hydroxy-17beta-estradiol-4-S-glutathione | cytosol | 2.5.1.18 | MGST1 or GSTO2 or GSTP1 or MGST2 or GSTT2 or GSTZ1 or GSTT2B or GSTM1 or GSTM5 or GSTM3 or MGST3 or GSTO1 or HPGDS or GSTM4 or GSTA4 or GSTA3 or GSTA5 or GSTK1 or GSTM2 or GSTA1 or GSTA2 | 9705753
MAR02110 | 17beta-estradiol-2,3-quinone + GSH <-> 2-hydroxy-17beta-estradiol-1-S-glutathione | cytosol | 2.5.1.18 | MGST1 or GSTO2 or GSTP1 or MGST2 or GSTT2 or GSTZ1 or GSTT2B or GSTM1 or GSTM5 or GSTM3 or MGST3 or GSTO1 or HPGDS or GSTM4 or GSTA4 or GSTA3 or GSTA5 or GSTK1 or GSTM2 or GSTA1 or GSTA2 | 9380738
MAR02053 | estrone + H+ + NADPH + O2 -> 16alpha-hydroxyestrone + H2O + NADP+ | cytosol | 1.14.14.1 | CYP3A43 or CYP2D6 or CYP3A5 or CYP2C18 or CYP2E1 or CYP2J2 or CYP19A1 or CYP1B1 or CYP2C9 or CYP2C8 or CYP1A1 or CYP1A2 or CYP4B1 or CYP2U1 or CYP3A4 or CYP3A7 or CYP2C19 or CYP2S1 or CYP4F11 or CYP4Z1 or CYP4F12 or CYP4X1 or CYP4F8 or CYP2B6 or CYP2F1 or CYP2A13 or CYP2A7 or CYP2A6 | 12038704, 10337002 Closed in the default model.
MAR02055 | estrone + H+ + NADPH + O2 -> 2-hydroxyestrone + H2O + NADP+ | cytosol | 1.14.13.67 | CYP3A4 | 9380738, 1449532, 9380738, 1449532, 9380738, 1449532, 9380738, 1449532
MAR02058 | 2-hydroxyestrone + SAM <-> 2-methoxyestrone + H+ + SAH | cytosol | 2.1.1.6 | COMT or LRRC51 or TOMT | 11559542, 9380738, 11559542, 9380738, 9380738, 11559542, 11559542, 9380738
MAR02060 | 2-hydroxy-3-methoxyestrone + H+ + SAH <-> 2-hydroxyestrone + SAM | cytosol | 2.1.1.6 | COMT or LRRC51 or TOMT | 9380738, 9380738, 11559542, 11559542, 9380738, 9380738, 11559542, 11559542
MAR02061 | 2-hydroxyestrone + H+ + H2O2 <-> estrone-2,3-semiquinone + 2 H2O | cytosol | 1.11.1.7, 1.11.1.8, 1.11.2.2 | MPO or TPO or PRDX6 or EPX or LPO | -
MAR02064 | estrone-2,3-semiquinone + O2 -> estrone-2,3-quinone + H+ + O2- | cytosol | - | - | 9380738, 9380738, 9380738
MAR02043 | estradiol-17beta + H+ + NADPH + O2 -> 2-hydroxyestradiol-17beta + H2O + NADP+ | endoplasmic reticulum | 1.14.14.1 | CYP3A43 or CYP2D6 or CYP3A5 or CYP2C18 or CYP2E1 or CYP2J2 or CYP19A1 or CYP1B1 or CYP2C9 or CYP2C8 or CYP1A1 or CYP1A2 or CYP4B1 or CYP2U1 or CYP3A4 or CYP3A7 or CYP2C19 or CYP2S1 or CYP4F11 or CYP4Z1 or CYP4F12 or CYP4X1 or CYP4F8 or CYP2B6 or CYP2F1 or CYP2A13 or CYP2A7 or CYP2A6 | 9380738
MAR02047 | estradiol-17beta + H+ + NADPH + O2 -> 4-hydroxy-17beta-estradiol + H2O + NADP+ | endoplasmic reticulum | 1.14.13.67 | CYP3A4 | 1449532, 9380738, 9380738, 1449532, 1449532, 9380738, 9380738, 1449532 Closed in the default model.
MAR02051 | estrone + H+ + NADPH + O2 -> 4-hydroxyestrone + H2O + NADP+ | endoplasmic reticulum | 1.14.13.67 | CYP3A4 | 9380738, 1449532, 9380738, 9380738, 9380738, 1449532, 1449532, 1449532
MAR02078 | 4-hydroxyestrone + H+ + H2O2 <-> estrone-3,4-semiquinone + 2 H2O | endoplasmic reticulum | 1.11.1.7, 1.11.1.8, 1.11.2.2 | MPO or TPO or PRDX6 or EPX or LPO | -
MAR02054 | estrone + H+ + NADPH + O2 -> 16alpha-hydroxyestrone + H2O + NADP+ | endoplasmic reticulum | 1.14.14.1 | CYP3A43 or CYP2D6 or CYP3A5 or CYP2C18 or CYP2E1 or CYP2J2 or CYP19A1 or CYP1B1 or CYP2C9 or CYP2C8 or CYP1A1 or CYP1A2 or CYP4B1 or CYP2U1 or CYP3A4 or CYP3A7 or CYP2C19 or CYP2S1 or CYP4F11 or CYP4Z1 or CYP4F12 or CYP4X1 or CYP4F8 or CYP2B6 or CYP2F1 or CYP2A13 or CYP2A7 or CYP2A6 | 12038704, 10337002
MAR02057 | estrone + H+ + NADPH + O2 -> 2-hydroxyestrone + H2O + NADP+ | endoplasmic reticulum | 1.14.13.67 | CYP3A4 | 9380738, 1449532, 9380738, 1449532, 9380738, 1449532, 9380738, 1449532
MAR02059 | 2-hydroxyestrone + SAM <-> 2-methoxyestrone + H+ + SAH | endoplasmic reticulum | 2.1.1.6 | COMT or LRRC51 or TOMT | 11559542, 9380738, 11559542, 9380738, 9380738, 11559542, 11559542, 9380738
MAR02063 | 2-hydroxyestrone + H+ + H2O2 <-> estrone-2,3-semiquinone + 2 H2O | endoplasmic reticulum | 1.11.1.7, 1.11.1.8, 1.11.2.2 | MPO or TPO or PRDX6 or EPX or LPO | -
MAR02069 | 2-hydroxyestrone-1-S-glutathione <-> estrone-2,3-quinone + GSH | mitochondria | 2.5.1.18 | MGST1 or GSTO2 or GSTP1 or MGST2 or GSTT2 or GSTZ1 or GSTT2B or GSTM1 or GSTM5 or GSTM3 or MGST3 or GSTO1 or HPGDS or GSTM4 or GSTA4 or GSTA3 or GSTA5 or GSTK1 or GSTM2 or GSTA1 or GSTA2 | 9380738, 12119004, 12119004, 12119004, 12119004, 9380738, 9380738, 9380738
MAR02073 | 2-hydroxyestrone-4-S-glutathione <-> estrone-2,3-quinone + GSH | mitochondria | 2.5.1.18 | MGST1 or GSTO2 or GSTP1 or MGST2 or GSTT2 or GSTZ1 or GSTT2B or GSTM1 or GSTM5 or GSTM3 or MGST3 or GSTO1 or HPGDS or GSTM4 or GSTA4 or GSTA3 or GSTA5 or GSTK1 or GSTM2 or GSTA1 or GSTA2 | 9380738
MAR02084 | 4-hydroxyestrone-2-S-glutathione <-> estrone-3,4-quinone + GSH | mitochondria | 2.5.1.18 | MGST1 or GSTO2 or GSTP1 or MGST2 or GSTT2 or GSTZ1 or GSTT2B or GSTM1 or GSTM5 or GSTM3 or MGST3 or GSTO1 or HPGDS or GSTM4 or GSTA4 or GSTA3 or GSTA5 or GSTK1 or GSTM2 or GSTA1 or GSTA2 | 9380738, 12119004, 12119004, 12119004, 9380738, 12119004, 9380738, 9380738
MAR02096 | 17beta-estradiol-3,4-quinone + GSH <-> 4-hydroxy-17beta-estradiol-2-S-glutathione | mitochondria | 2.5.1.18 | MGST1 or GSTO2 or GSTP1 or MGST2 or GSTT2 or GSTZ1 or GSTT2B or GSTM1 or GSTM5 or GSTM3 or MGST3 or GSTO1 or HPGDS or GSTM4 or GSTA4 or GSTA3 or GSTA5 or GSTK1 or GSTM2 or GSTA1 or GSTA2 | 12119004, 9380738, 9380738, 12119004, 9380738, 12119004, 9380738, 12119004
MAR02107 | 17beta-estradiol-2,3-quinone + GSH <-> 2-hydroxy-17beta-estradiol-4-S-glutathione | mitochondria | 2.5.1.18 | MGST1 or GSTO2 or GSTP1 or MGST2 or GSTT2 or GSTZ1 or GSTT2B or GSTM1 or GSTM5 or GSTM3 or MGST3 or GSTO1 or HPGDS or GSTM4 or GSTA4 or GSTA3 or GSTA5 or GSTK1 or GSTM2 or GSTA1 or GSTA2 | 9705753
MAR02111 | 17beta-estradiol-2,3-quinone + GSH <-> 2-hydroxy-17beta-estradiol-1-S-glutathione | mitochondria | 2.5.1.18 | MGST1 or GSTO2 or GSTP1 or MGST2 or GSTT2 or GSTZ1 or GSTT2B or GSTM1 or GSTM5 or GSTM3 or MGST3 or GSTO1 or HPGDS or GSTM4 or GSTA4 or GSTA3 or GSTA5 or GSTK1 or GSTM2 or GSTA1 or GSTA2 | 9380738
MAR02070 | 2-hydroxyestrone-1-S-glutathione <-> estrone-2,3-quinone + GSH | endoplasmic reticulum | 2.5.1.18 | MGST1 or GSTO2 or GSTP1 or MGST2 or GSTT2 or GSTZ1 or GSTT2B or GSTM1 or GSTM5 or GSTM3 or MGST3 or GSTO1 or HPGDS or GSTM4 or GSTA4 or GSTA3 or GSTA5 or GSTK1 or GSTM2 or GSTA1 or GSTA2 | 9380738, 12119004, 12119004, 12119004, 12119004, 9380738, 9380738, 9380738
MAR02074 | 2-hydroxyestrone-4-S-glutathione <-> estrone-2,3-quinone + GSH | endoplasmic reticulum | 2.5.1.18 | MGST1 or GSTO2 or GSTP1 or MGST2 or GSTT2 or GSTZ1 or GSTT2B or GSTM1 or GSTM5 or GSTM3 or MGST3 or GSTO1 or HPGDS or GSTM4 or GSTA4 or GSTA3 or GSTA5 or GSTK1 or GSTM2 or GSTA1 or GSTA2 | 9380738
MAR02085 | 4-hydroxyestrone-2-S-glutathione <-> estrone-3,4-quinone + GSH | endoplasmic reticulum | 2.5.1.18 | MGST1 or GSTO2 or GSTP1 or MGST2 or GSTT2 or GSTZ1 or GSTT2B or GSTM1 or GSTM5 or GSTM3 or MGST3 or GSTO1 or HPGDS or GSTM4 or GSTA4 or GSTA3 or GSTA5 or GSTK1 or GSTM2 or GSTA1 or GSTA2 | 9380738, 12119004, 12119004, 12119004, 9380738, 12119004, 9380738, 9380738
MAR02097 | 17beta-estradiol-3,4-quinone + GSH <-> 4-hydroxy-17beta-estradiol-2-S-glutathione | endoplasmic reticulum | 2.5.1.18 | MGST1 or GSTO2 or GSTP1 or MGST2 or GSTT2 or GSTZ1 or GSTT2B or GSTM1 or GSTM5 or GSTM3 or MGST3 or GSTO1 or HPGDS or GSTM4 or GSTA4 or GSTA3 or GSTA5 or GSTK1 or GSTM2 or GSTA1 or GSTA2 | 12119004, 9380738, 9380738, 12119004, 9380738, 12119004, 9380738, 12119004
MAR02108 | 17beta-estradiol-2,3-quinone + GSH <-> 2-hydroxy-17beta-estradiol-4-S-glutathione | endoplasmic reticulum | 2.5.1.18 | MGST1 or GSTO2 or GSTP1 or MGST2 or GSTT2 or GSTZ1 or GSTT2B or GSTM1 or GSTM5 or GSTM3 or MGST3 or GSTO1 or HPGDS or GSTM4 or GSTA4 or GSTA3 or GSTA5 or GSTK1 or GSTM2 or GSTA1 or GSTA2 | 9705753
MAR02112 | 17beta-estradiol-2,3-quinone + GSH <-> 2-hydroxy-17beta-estradiol-1-S-glutathione | endoplasmic reticulum | 2.5.1.18 | MGST1 or GSTO2 or GSTP1 or MGST2 or GSTT2 or GSTZ1 or GSTT2B or GSTM1 or GSTM5 or GSTM3 or MGST3 or GSTO1 or HPGDS or GSTM4 or GSTA4 or GSTA3 or GSTA5 or GSTK1 or GSTM2 or GSTA1 or GSTA2 | 9380738
MAR02071 | 2-hydroxyestrone-1-S-glutathione <-> estrone-2,3-quinone + GSH | peroxisome | 2.5.1.18 | MGST1 or GSTO2 or GSTP1 or MGST2 or GSTT2 or GSTZ1 or GSTT2B or GSTM1 or GSTM5 or GSTM3 or MGST3 or GSTO1 or HPGDS or GSTM4 or GSTA4 or GSTA3 or GSTA5 or GSTK1 or GSTM2 or GSTA1 or GSTA2 | 9380738, 12119004, 12119004, 12119004, 12119004, 9380738, 9380738, 9380738
MAR02075 | 2-hydroxyestrone-4-S-glutathione <-> estrone-2,3-quinone + GSH | peroxisome | 2.5.1.18 | MGST1 or GSTO2 or GSTP1 or MGST2 or GSTT2 or GSTZ1 or GSTT2B or GSTM1 or GSTM5 or GSTM3 or MGST3 or GSTO1 or HPGDS or GSTM4 or GSTA4 or GSTA3 or GSTA5 or GSTK1 or GSTM2 or GSTA1 or GSTA2 | 9380738
MAR02086 | 4-hydroxyestrone-2-S-glutathione <-> estrone-3,4-quinone + GSH | peroxisome | 2.5.1.18 | MGST1 or GSTO2 or GSTP1 or MGST2 or GSTT2 or GSTZ1 or GSTT2B or GSTM1 or GSTM5 or GSTM3 or MGST3 or GSTO1 or HPGDS or GSTM4 or GSTA4 or GSTA3 or GSTA5 or GSTK1 or GSTM2 or GSTA1 or GSTA2 | 9380738, 12119004, 12119004, 12119004, 9380738, 12119004, 9380738, 9380738
MAR02098 | 17beta-estradiol-3,4-quinone + GSH <-> 4-hydroxy-17beta-estradiol-2-S-glutathione | peroxisome | 2.5.1.18 | MGST1 or GSTO2 or GSTP1 or MGST2 or GSTT2 or GSTZ1 or GSTT2B or GSTM1 or GSTM5 or GSTM3 or MGST3 or GSTO1 or HPGDS or GSTM4 or GSTA4 or GSTA3 or GSTA5 or GSTK1 or GSTM2 or GSTA1 or GSTA2 | 12119004, 9380738, 9380738, 12119004, 9380738, 12119004, 9380738, 12119004
MAR02109 | 17beta-estradiol-2,3-quinone + GSH <-> 2-hydroxy-17beta-estradiol-4-S-glutathione | peroxisome | 2.5.1.18 | MGST1 or GSTO2 or GSTP1 or MGST2 or GSTT2 or GSTZ1 or GSTT2B or GSTM1 or GSTM5 or GSTM3 or MGST3 or GSTO1 or HPGDS or GSTM4 or GSTA4 or GSTA3 or GSTA5 or GSTK1 or GSTM2 or GSTA1 or GSTA2 | 9705753
MAR02113 | 17beta-estradiol-2,3-quinone + GSH <-> 2-hydroxy-17beta-estradiol-1-S-glutathione | peroxisome | 2.5.1.18 | MGST1 or GSTO2 or GSTP1 or MGST2 or GSTT2 or GSTZ1 or GSTT2B or GSTM1 or GSTM5 or GSTM3 or MGST3 or GSTO1 or HPGDS or GSTM4 or GSTA4 or GSTA3 or GSTA5 or GSTK1 or GSTM2 or GSTA1 or GSTA2 | 9380738
MAR02089 | 17beta-estradiol-3,4-semiquinone + 2 H2O <-> 4-hydroxy-17beta-estradiol + H2O2 | lysosome | 1.11.1.7, 1.11.1.8, 1.11.2.2 | MPO or TPO or PRDX6 or EPX or LPO | -
MAR02091 | 17beta-estradiol-3,4-semiquinone + O2 -> 17beta-estradiol-3,4-quinone + O2- | cytosol | - | - | 9380738, 9380738, 9380738
MAR02100 | 17beta-estradiol-2,3-semiquinone + 2 H2O <-> 2-hydroxyestradiol-17beta + H+ + H2O2 | lysosome | 1.11.1.7, 1.11.1.8, 1.11.2.2 | MPO or TPO or PRDX6 or EPX or LPO | -
MAR02102 | 17beta-estradiol-2,3-semiquinone + O2 -> 17beta-estradiol-2,3-quinone + H+ + O2- | cytosol | - | - | 9380738, 9380738, 9380738

Genes: CYP3A43, CYP2D6, CYP3A5, CYP2C18, CYP2E1, CYP2J2, CYP19A1, CYP1B1, CYP2C9, CYP2C8, CYP1A1, CYP1A2, CYP4B1, CYP2U1, CYP3A4, CYP3A7, CYP2C19, CYP2S1, CYP4F11, CYP4Z1, CYP4F12, CYP4X1, CYP4F8, CYP2B6, CYP2F1, CYP2A13, CYP2A7, CYP2A6, CYP3A7-CYP3A51P, HSD17B6, HSD17B2, HSD17B1, HSD17B7, HSD17B12, HSD17B11, HSD17B8, SULT1E1, SULT1A1, SULT1A3, ARSD, STS, ARSL, COMT, LRRC51, TOMT, MPO, TPO, PRDX6, EPX, LPO, MGST1, GSTO2, GSTP1, MGST2, GSTT2, GSTZ1, GSTT2B, GSTM1, GSTM5, GSTM3, MGST3, GSTO1, HPGDS, GSTM4, GSTA4, GSTA3, GSTA5, GSTK1, GSTM2, GSTA1, GSTA2

Subsystem: Estrogen metabolism